Cardiolipin Biosynthesis CL(18:1(11Z)/18:3(9Z,12Z,15Z)/22:0/22:0) (SMP0081864, PW082880)

Organism: Arabidopsis thaliana
Category: Metabolic

Description
Cardiolipin (CL) is an important component of the inner mitochondrial membrane, and it is essential for the optimal function of numerous enzymes that are involved in mitochondrial energy metabolism (Wikipedia). Cardiolipin biosynthesis occurs mainly in the mitochondria. All membrane-localized enzymes are coloured dark green in the image. First, dihydroxyacetone phosphate (or glycerone phosphate) from glycolysis is used by the chloroplastic enzyme glycerol-3-phosphate dehydrogenase [NAD(+)] to synthesize sn-glycerol 3-phosphate. Second, the mitochondrial enzyme glycerol-3-phosphate acyltransferase esterifies an acyl-group to the sn-1 position of sn-glycerol 3-phosphate to form 1-acyl-sn-glycerol 3-phosphate (lysophosphatidic acid or LPA). Third, the enzyme 1-acyl-sn-glycerol-3-phosphate acyltransferase converts LPA into phosphatidic acid (PA or 1,2-diacyl-sn-glycerol 3-phosphate) by esterifying an acyl-group to the sn-2 position of the glycerol backbone. PA is then transferred to the inner mitochondrial membrane to continue cardiolipin synthesis. Fourth, magnesium-dependent phosphatidate cytidylyltransferase catalyzes the conversion of PA into CDP-diacylglycerol. Fifth, CDP-diacylglycerol--glycerol-3-phosphate 3-phosphatidyltransferase synthesizes phosphatidylglycerophosphate (PGP). Sixth, phosphatidylglycerophosphatase and protein-tyrosine phosphatase dephosphorylates PGP to form phosphatidylglycerol (PG). Last, cardiolipin synthase catalyzes the synthesis of cardiolipin by transferring a phosphatidyl group from a second CDP-diacylglycerol to PG. It requires a divalent metal cation cofactor.

Proteins
Cardiolipin synthase (CMP-forming), mitochondrial (CLS, Q93YW7); Phosphatidate cytidylyltransferase 1 (CDS1, O04928); 1-acyl-sn-glycerol-3-phosphate acyltransferase 3 (LPAT3, Q9SYC8); Putative dual specificity protein phosphatase DSP8 (AT2G35680, Q9ZQP1); glycerol-3-phosphate acyltransferase 1 (GPAT1, Q9SHJ5); CDP-diacylglycerol--glycerol-3-phosphate 3-phosphatidyltransferase 1, chloroplastic (PGP1, O80952); Glycerol-3-phosphate dehydrogenase [NAD(+)] 1, chloroplastic (DHAPRD, Q9SCX9)

Metabolites
CDP-DG(18:1(11Z)/18:3(9Z,12Z,15Z)); CDP-DG(22:0/22:0); CL(18:1(11Z)/18:3(9Z,12Z,15Z)/22:0/22:0); Coenzyme A; Cytidine monophosphate; Cytidine triphosphate; Dihydroxyacetone phosphate; Glycerol 3-phosphate; Hydrogen Ion; LPA(18:1(11Z)/0:0); NAD; NADH; PA(18:1(11Z)/18:3(9Z,12Z,15Z)); PG(18:1(11Z)/18:3(9Z,12Z,15Z)); PGP(18:1(11Z)/18:3(9Z,12Z,15Z)); Phosphate; Pyrophosphate; Water; alpha-Linolenoyl-CoA; cis-Vaccenoyl-CoA

Reactions and transport
1. NADH + Dihydroxyacetone phosphate + Hydrogen Ion => NAD + Glycerol 3-phosphate; enzyme: Glycerol-3-phosphate dehydrogenase [NAD(+)], chloroplastic (DHAPRD)
2. Glycerol 3-phosphate + cis-Vaccenoyl-CoA => Coenzyme A + LPA(18:1(11Z)/0:0); enzyme: glycerol-3-phosphate acyltransferase 1 (GPAT1)
3. alpha-Linolenoyl-CoA + LPA(18:1(11Z)/0:0) => Coenzyme A + PA(18:1(11Z)/18:3(9Z,12Z,15Z)); enzyme: 1-acyl-sn-glycerol-3-phosphate acyltransferase 3 (LPAT3)
4. Transport: PA(18:1(11Z)/18:3(9Z,12Z,15Z)) [Mitochondrial Outer Membrane] => PA(18:1(11Z)/18:3(9Z,12Z,15Z)) [Mitochondrial Inner Membrane]
5. Cytidine triphosphate + PA(18:1(11Z)/18:3(9Z,12Z,15Z)) => CDP-DG(18:1(11Z)/18:3(9Z,12Z,15Z)) + Pyrophosphate; enzyme: Phosphatidate cytidylyltransferase 1 (CDS1); EC 2.7.7.41
6. CDP-DG(18:1(11Z)/18:3(9Z,12Z,15Z)) + Glycerol 3-phosphate => Cytidine monophosphate + PGP(18:1(11Z)/18:3(9Z,12Z,15Z)); enzyme: CDP-diacylglycerol--glycerol-3-phosphate 3-phosphatidyltransferase 1, chloroplastic (PGP1); EC 2.7.8.5
7. Water + PGP(18:1(11Z)/18:3(9Z,12Z,15Z)) => PG(18:1(11Z)/18:3(9Z,12Z,15Z)) + Phosphate; enzyme: Putative dual specificity protein phosphatase DSP8 (AT2G35680)
8. PG(18:1(11Z)/18:3(9Z,12Z,15Z)) + CDP-DG(22:0/22:0) => Cytidine monophosphate + CL(18:1(11Z)/18:3(9Z,12Z,15Z)/22:0/22:0); enzyme: Cardiolipin synthase (CMP-forming), mitochondrial (CLS)

Linked pathways
Glycolysis via Dihydroxyacetone phosphate